One subsystem of Lactobacillus salivarius strain AH4231 (Tjmoutinho/Lactobacillus), a genome-scale metabolic model of Ligilactobacillus salivarius: 3 reactions and 4 genes.
The model file names no subsystems; reactions are grouped by the subsystem or pathway that their identifiers have in BiGG, VMH, KEGG or MetaCyc, so a group may be only a fragment of its pathway.

reaction | equation | compartment | EC | gene rule | PMID
4-hydroxy-5-phenyltetrahydro-1,3-oxazin-2-one:NAD+ oxidoreductase | NAD + 4-Hydroxy-5-phenyltetrahydro-1,3-oxazin-2-one <=> NADH + H+ + 5-Phenyl-1,3-oxazinane-2,4-dione | cytosol | 1.1.1.1 | 1624__SBML_DOTGSBML_DOT__peg_._1437 or 1624__SBML_DOTGSBML_DOT__peg_._1788 or 1624__SBML_DOTGSBML_DOT__peg_._1993 or 1624__SBML_DOTGSBML_DOT__peg_._2100 | -
alcophosphamide:NAD+ oxidoreductase | NADH + H+ + Aldophosphamide <=> NAD + Alcophosphamide | cytosol | 1.1.1.1 | 1624__SBML_DOTGSBML_DOT__peg_._1437 or 1624__SBML_DOTGSBML_DOT__peg_._1788 or 1624__SBML_DOTGSBML_DOT__peg_._1993 or 1624__SBML_DOTGSBML_DOT__peg_._2100 | -
2-phenyl-1,3-propanediol monocarbamate:NAD+ oxidoreductase | NAD + 2-Phenyl-1,3-propanediol monocarbamate <=> NADH + H+ + 3-Carbamoyl-2-phenylpropionaldehyde | cytosol | 1.1.1.1 | 1624__SBML_DOTGSBML_DOT__peg_._1437 or 1624__SBML_DOTGSBML_DOT__peg_._1788 or 1624__SBML_DOTGSBML_DOT__peg_._1993 or 1624__SBML_DOTGSBML_DOT__peg_._2100 | -

Genes: 1624__SBML_DOTGSBML_DOT__peg_._1437, 1624__SBML_DOTGSBML_DOT__peg_._1788, 1624__SBML_DOTGSBML_DOT__peg_._1993, 1624__SBML_DOTGSBML_DOT__peg_._2100

Subsystem: Drug metabolism - cytochrome P450